One subsystem of 2702.157 (emmamglass/bacterialvaginosis_interactions), a genome-scale metabolic model of Gardnerella vaginalis: 4 reactions and 4 genes.
The model file names no subsystems; reactions are grouped by the subsystem or pathway that their identifiers have in BiGG, VMH, KEGG or MetaCyc, so a group may be only a fragment of its pathway.
Identifiers like gva:HMPREF0424_0886 are KEGG genes, often of other species, which seem to stand in for this genome's matching genes.

1. Pyruvate Formate Lyase, EC 2.3.1.54
   CoA + Pyruvate <-> Acetyl-CoA + Formate  (cytosol)
   Genes: gva:HMPREF0424_0886

2. Glyoxalase Ii, EC 3.1.2.6
   (R)-S-Lactoylglutathione + H2O <-> GSH + D-Lactate + H+  (cytosol)
   Genes: hde:HDEF_2129

3. NTP:pyruvate O2-phosphotransferase, EC 2.7.1.40
   NTP + Pyruvate <-> NDP + Phosphoenolpyruvate + H+  (cytosol)
   Genes: gva:HMPREF0424_0607

4. Phosphoenolpyruvate Carboxylase, EC 4.1.1.31
   H2O + CO2 + Phosphoenolpyruvate <-> Phosphate + Oxaloacetate + H+  (cytosol)
   Genes: gva:HMPREF0424_0018

Subsystem: Pyruvate metabolism